1759399.3 (emmamglass/PATHGENN): Xylene degradation
Organism: Streptococcus sp. A12
3 reactions and 4 genes.
The model file names no subsystems; reactions are grouped by the subsystem or pathway that their identifiers have in BiGG, VMH, KEGG or MetaCyc, so a group may be only a fragment of its pathway.
Gene identifiers with a prefix, such as stra:ATM98_03690, appear to be sequence matches in KEGG and can belong to other species.

1. 4-Methylcatechol:oxygen 2,3-oxidoreductase(decyclizing), EC 1.13.11.2
   4-Methylcatechol + O2 => 2-Hydroxy-5-methyl-cis,cis-muconic semialdehyde + H+  (cytosol)
   Genes: stra:ATM98_03690 or strn:SNAG_0120 or esg:EsVE80_04130

2. 3-Methylcatechol:oxygen 2,3-oxidoreductase(decyclizing), EC 1.13.11.2
   3-Methylcatechol + O2 => 2-Hydroxy-6-oxo-hept-2,4-dienoate + H+  (cytosol)
   Genes: stra:ATM98_03690 or strn:SNAG_0120 or esg:EsVE80_04130

3. 2-Hydroxy-5-Methyl-Cis,Cis-Muconate 2-Oxo-5-Methyl-Cis-Muconate Isomerase, EC 5.3.2.-
   2-Hydroxy-5-methyl-cis,cis-muconate <=> 2-Oxo-5-methyl-cis-muconate  (cytosol)
   Genes: stra:ATM98_02560